Biosynthesis of cofactors - Granulicella tundricola (part 1 of 2)
KEGG pathway acm01240
Organism: Granulicella tundricola (Prokaryotes > Bacteria > Acidobacteriota > Granulicella)
Projected from a reference pathway through KEGG orthologs, so not all of it need apply to this organism.
Class: Pathway map

[Cobalamin biosynthesis, cobyrinate a,c-diamide => cobalamin (module M00122, complete in this genome)]
1) Cob(II)yrinate a,c diamide => Adenosyl cobyrinate a,c diamide. 2 ATP + 2 Cob(II)yrinate a,c diamide + [Reduced NADPH---hemoprotein reductase] <=> 2 Triphosphate + 2 Adenosyl cobyrinate a,c diamide + [Oxidized NADPH---hemoprotein reductase] (R12184, EC 2.5.1.17). Catalysed by cob(I)alamin adenosyltransferase: AciX9_2042.
2) Adenosyl cobyrinate a,c diamide => Adenosyl cobyrinate hexaamide. Adenosyl cobyrinate a,c diamide + 4 L-Glutamine + 4 ATP + 4 H2O <=> Adenosyl cobyrinate hexaamide + 4 L-Glutamate + 4 Orthophosphate + 4 ADP (R05225, EC 6.3.5.10). Catalysed by adenosylcobyric acid synthase: AciX9_2043.
3) Adenosyl cobyrinate hexaamide => Adenosyl cobinamide. ATP + Adenosyl cobyrinate hexaamide + (R)-1-Aminopropan-2-ol <=> ADP + Orthophosphate + Adenosyl cobinamide (R07302, EC 6.3.1.10). Catalysed by adenosylcobinamide-phosphate synthase: AciX9_2044.
4) Adenosyl cobinamide => Adenosyl cobinamide phosphate. Adenosyl cobinamide + ATP <=> Adenosyl cobinamide phosphate + ADP (R05221, EC 2.7.1.156). Catalysed by adenosylcobinamide kinase / adenosylcobinamide-phosphate guanylyltransferase: AciX9_2035. Alternatively: Adenosyl cobinamide + GTP <=> Adenosyl cobinamide phosphate + GDP (R06558, EC 2.7.1.156). Catalysed by adenosylcobinamide kinase / adenosylcobinamide-phosphate guanylyltransferase: AciX9_2035.
Alternative to steps 3-4: Adenosyl cobyrinate hexaamide => Adenosyl cobinamide phosphate. Adenosyl cobyrinate hexaamide + D-1-Aminopropan-2-ol O-phosphate + ATP <=> Adenosyl cobinamide phosphate + ADP + Orthophosphate (R06529, EC 6.3.1.10). Catalysed by adenosylcobinamide-phosphate synthase: AciX9_2044.
5) Adenosyl cobinamide phosphate => Adenosine-GDP-cobinamide. Adenosyl cobinamide phosphate + GTP <=> Adenosine-GDP-cobinamide + Diphosphate (R05222, EC 2.7.7.62). Catalysed by adenosylcobinamide kinase / adenosylcobinamide-phosphate guanylyltransferase: AciX9_2035.
6) New starting compound: Dimethylbenzimidazole => N1-(5-Phospho-alpha-D-ribosyl)-5,6-dimethylbenzimidazole. Nicotinate D-ribonucleotide + Dimethylbenzimidazole <=> Nicotinate + N1-(5-Phospho-alpha-D-ribosyl)-5,6-dimethylbenzimidazole + H+ (R04148, EC 2.4.2.21). Catalysed by nicotinate-nucleotide--dimethylbenzimidazole phosphoribosyltransferase: AciX9_2037.
7) N1-(5-Phospho-alpha-D-ribosyl)-5,6-dimethylbenzimidazole => alpha-Ribazole. N1-(5-Phospho-alpha-D-ribosyl)-5,6-dimethylbenzimidazole + H2O <=> alpha-Ribazole + Orthophosphate (R04594, EC 3.1.3.73). Catalysed by alpha-ribazole phosphatase: AciX9_2040.
8) Adenosine-GDP-cobinamide + alpha-Ribazole => Cobamide coenzyme. Cobamide coenzyme + GMP <=> Adenosine-GDP-cobinamide + alpha-Ribazole (R05223, EC 2.7.8.26). Catalysed by adenosylcobinamide-GDP ribazoletransferase: AciX9_2038.

[Pyrimidine ribonucleotide biosynthesis, UMP => UDP/UTP,CDP/CTP (module M00052, complete in this genome)]
1) UMP <=> UDP. ATP + UMP <=> ADP + UDP (R00158, EC 2.7.4.22). Catalysed by uridylate kinase: AciX9_0768.
2) UDP <=> UTP. ATP + UDP <=> ADP + UTP (R00156, EC 2.7.4.6). Catalysed by nucleoside-diphosphate kinase: AciX9_3226.
3) UTP => CTP. ATP + UTP + Ammonia <=> ADP + Orthophosphate + CTP (R00571, EC 6.3.4.2). Catalysed by CTP synthase: AciX9_0249. Alternatively: ATP + UTP + L-Glutamine + H2O <=> ADP + Orthophosphate + CTP + L-Glutamate (R00573, EC 6.3.4.2). Catalysed by CTP synthase: AciX9_0249.
4) CTP <=> CDP. ATP + CDP <=> ADP + CTP (R00570, EC 2.7.4.6). Catalysed by nucleoside-diphosphate kinase: AciX9_3226.

[NAD biosynthesis, aspartate => quinolinate => NAD (module M00115, complete in this genome)]
1) L-Aspartate => Iminoaspartate. L-Aspartate + Oxygen <=> Iminoaspartate + Hydrogen peroxide (R00481, EC 1.4.3.16). Catalysed by L-aspartate oxidase: AciX9_1143.
2) Iminoaspartate => Quinolinate. Quinolinate + 2 H2O + Orthophosphate <=> Iminoaspartate + Glycerone phosphate (R04292, EC 2.5.1.72). Catalysed by quinolinate synthase: AciX9_0825.
3) Quinolinate => Nicotinate D-ribonucleotide. Nicotinate D-ribonucleotide + Diphosphate + CO2 <=> Quinolinate + 5-Phospho-alpha-D-ribose 1-diphosphate (R03348, EC 2.4.2.19). Catalysed by nicotinate-nucleotide pyrophosphorylase (carboxylating): AciX9_3355.
4) Nicotinate D-ribonucleotide => Deamino-NAD+. ATP + Nicotinate D-ribonucleotide <=> Diphosphate + Deamino-NAD+ (R03005, EC 2.7.7.18). Catalysed by nicotinate-nucleotide adenylyltransferase: AciX9_3740.
5) Deamino-NAD+ => NAD+. ATP + Deamino-NAD+ + L-Glutamine + H2O <=> AMP + Diphosphate + NAD+ + L-Glutamate (R00257, EC 6.3.5.1). Catalysed by NAD+ synthase (glutamine-hydrolysing): AciX9_1730.

[Coenzyme A biosynthesis, pantothenate => CoA (module M00120, complete in this genome)]
1) Pantothenate => D-4'-Phosphopantothenate. ATP + Pantothenate <=> ADP + D-4'-Phosphopantothenate (R03018, EC 2.7.1.33). Catalysed by type III pantothenate kinase: AciX9_3353.
2) D-4'-Phosphopantothenate => (R)-4'-Phosphopantothenoyl-L-cysteine. CTP + D-4'-Phosphopantothenate + L-Cysteine <=> CMP + Diphosphate + (R)-4'-Phosphopantothenoyl-L-cysteine (R04231, EC 6.3.2.5). Catalysed by phosphopantothenoylcysteine decarboxylase / phosphopantothenate---cysteine ligase: AciX9_0163.
3) (R)-4'-Phosphopantothenoyl-L-cysteine => Pantetheine 4'-phosphate. (R)-4'-Phosphopantothenoyl-L-cysteine <=> Pantetheine 4'-phosphate + CO2 (R03269, EC 4.1.1.36). Catalysed by phosphopantothenoylcysteine decarboxylase / phosphopantothenate---cysteine ligase: AciX9_0163.
4) Pantetheine 4'-phosphate => Dephospho-CoA. ATP + Pantetheine 4'-phosphate <=> Diphosphate + Dephospho-CoA (R03035, EC 2.7.7.3). Catalysed by pantetheine-phosphate adenylyltransferase: AciX9_2842.
5) Dephospho-CoA => CoA. ATP + Dephospho-CoA <=> ADP + CoA (R00130, EC 2.7.1.24). Catalysed by dephospho-CoA kinase: AciX9_0391.

[Adenine ribonucleotide biosynthesis, IMP => ADP,ATP (module M00049, complete in this genome)]
1) IMP => N6-(1,2-Dicarboxyethyl)-AMP. GTP + IMP + L-Aspartate <=> GDP + Orthophosphate + N6-(1,2-Dicarboxyethyl)-AMP (R01135, EC 6.3.4.4). Catalysed by adenylosuccinate synthase: AciX9_3501.
2) N6-(1,2-Dicarboxyethyl)-AMP => AMP. N6-(1,2-Dicarboxyethyl)-AMP <=> Fumarate + AMP (R01083, EC 4.3.2.2). Catalysed by adenylosuccinate lyase: AciX9_1358.
3) AMP => ADP. ATP + AMP <=> 2 ADP (R00127, EC 2.7.4.3). Catalysed by adenylate kinase: AciX9_2934.
4) ADP => ATP. ATP + NDP <=> ADP + Nucleoside triphosphate (R00331, EC 2.7.4.6). Catalysed by nucleoside-diphosphate kinase: AciX9_3226.

[C1-unit interconversion, prokaryotes (module M00140, complete in this genome)]
1) Tetrahydrofolate => 5,10-Methylenetetrahydrofolate. 5,10-Methylenetetrahydrofolate + Glycine + H2O <=> Tetrahydrofolate + L-Serine (R00945, EC 2.1.2.1). Catalysed by glycine hydroxymethyltransferase: AciX9_0033.
2) 5,10-Methylenetetrahydrofolate <=> 5,10-Methenyltetrahydrofolate. 5,10-Methylenetetrahydrofolate + NADP+ <=> 5,10-Methenyltetrahydrofolate + NADPH (R01220, EC 1.5.1.5). Catalysed by methylenetetrahydrofolate dehydrogenase (NADP+) / methenyltetrahydrofolate cyclohydrolase: AciX9_0392.
3) 5,10-Methenyltetrahydrofolate <=> 10-Formyltetrahydrofolate. 5,10-Methenyltetrahydrofolate + H2O <=> 10-Formyltetrahydrofolate + H+ (R01655, EC 3.5.4.9). Catalysed by methylenetetrahydrofolate dehydrogenase (NADP+) / methenyltetrahydrofolate cyclohydrolase: AciX9_0392.
4) 10-Formyltetrahydrofolate => Tetrahydrofolate. Tetrahydrofolate + Formate + ATP <=> ADP + Orthophosphate + 10-Formyltetrahydrofolate (R00943, EC 6.3.4.3). Catalysed by formate--tetrahydrofolate ligase: AciX9_4206.

[Lipoic acid biosynthesis, plants and bacteria, octanoyl-ACP => dihydrolipoyl-E2/H (module M00881, complete in this genome)]
1) Octanoyl-[acp] => [Lipoyl-carrier protein E2]-N6-octanoyl-L-lysine. Octanoyl-[acp] + Lipoyl-carrier protein E2 <=> [Lipoyl-carrier protein E2]-N6-octanoyl-L-lysine + Acyl-carrier protein (R12427, EC 2.3.1.181). Catalysed by lipoyl(octanoyl) transferase: AciX9_0023.
2) [Lipoyl-carrier protein E2]-N6-octanoyl-L-lysine => Enzyme N6-(dihydrolipoyl)lysine. [Lipoyl-carrier protein E2]-N6-octanoyl-L-lysine + [Fe-S] cluster scaffold protein carrying a [4Fe-4S]2+ cluster + 2 S-Adenosyl-L-methionine + 2 Reduced [2Fe-2S] ferredoxin + 8 H+ <=> Enzyme N6-(dihydrolipoyl)lysine + [Fe-S] cluster scaffold protein + 2 Hydrogen sulfide + 4 Fe2+ + 2 L-Methionine + 2 5'-Deoxyadenosine + 2 Oxidized [2Fe-2S] ferredoxin (R12423, EC 2.8.1.8). Catalysed by lipoyl synthase: AciX9_3529.
3) From the substrate of step 1: Octanoyl-[acp] => [Glycine cleavage system H]-N6-octanoyl-L-lysine. Octanoyl-[acp] + Glycine cleavage system H <=> [Glycine cleavage system H]-N6-octanoyl-L-lysine + Acyl-carrier protein (R12428, EC 2.3.1.181). Catalysed by lipoyl(octanoyl) transferase: AciX9_0023.
4) [Glycine cleavage system H]-N6-octanoyl-L-lysine => Dihydrolipoylprotein. [Glycine cleavage system H]-N6-octanoyl-L-lysine + [Fe-S] cluster scaffold protein carrying a [4Fe-4S]2+ cluster + 2 S-Adenosyl-L-methionine + 2 Reduced [2Fe-2S] ferredoxin + 8 H+ <=> Dihydrolipoylprotein + [Fe-S] cluster scaffold protein + 2 Hydrogen sulfide + 4 Fe2+ + 2 L-Methionine + 2 5'-Deoxyadenosine + 2 Oxidized [2Fe-2S] ferredoxin (R12424, EC 2.8.1.8). Catalysed by lipoyl synthase: AciX9_3529.

[Cobalamin biosynthesis, aerobic, uroporphyrinogen III => precorrin 2 => cobyrinate a,c-diamide (module M00925, partly present)]
1) Uroporphyrinogen III => Precorrin 2. 2 S-Adenosyl-L-methionine + Uroporphyrinogen III <=> 2 S-Adenosyl-L-homocysteine + Precorrin 2 (R03194, EC 2.1.1.107). Catalysed by uroporphyrin-III C-methyltransferase: AciX9_2098.
2) Precorrin 2 => Precorrin 3A. S-Adenosyl-L-methionine + Precorrin 2 <=> S-Adenosyl-L-homocysteine + Precorrin 3A + H+ (R03948, EC 2.1.1.130). Catalysed by precorrin-2 C20-methyltransferase / precorrin-3B C17-methyltransferase: AciX9_3947.
3) Precorrin 3A => Precorrin 3B. Precorrin 3A + Oxygen + NADH + H+ <=> Precorrin 3B + NAD+ + H2O (R05217, EC 1.14.13.83). Catalysed by precorrin-3B synthase: AciX9_3945.
4) Precorrin 3B => Precorrin 4. S-Adenosyl-L-methionine + Precorrin 3B <=> S-Adenosyl-L-homocysteine + Precorrin 4 (R05180, EC 2.1.1.131). Catalysed by precorrin-2 C20-methyltransferase / precorrin-3B C17-methyltransferase: AciX9_3947.
5) Precorrin 4 => Precorrin 5. S-Adenosyl-L-methionine + Precorrin 4 <=> S-Adenosyl-L-homocysteine + Precorrin 5 (R05181, EC 2.1.1.133). Catalysed by precorrin-4/cobalt-precorrin-4 C11-methyltransferase: AciX9_3950.
6) Precorrin 5 => Precorrin 6X. Precorrin 6X + Acetate + S-Adenosyl-L-homocysteine <=> Precorrin 5 + S-Adenosyl-L-methionine + H2O (R05219, EC 2.1.1.152). Catalysed by precorrin-6A synthase: AciX9_3952.
7) Precorrin 6X => Precorrin 6Y. Precorrin 6Y + NADP+ <=> Precorrin 6X + NADPH + H+ (R05150, EC 1.3.1.54). Catalysed by precorrin-6A/cobalt-precorrin-6A reductase: AciX9_3951.
8) Precorrin 6Y => Precorrin 8X. 2 S-Adenosyl-L-methionine + Precorrin 6Y <=> 2 S-Adenosyl-L-homocysteine + Precorrin 8X + CO2 (R05149, EC 2.1.1.132). Catalysed by precorrin-6B C5,15-methyltransferase / cobalt-precorrin-6B C5,C15-methyltransferase: AciX9_3948.
9) Precorrin 8X <=> Hydrogenobyrinate (R05177, EC 5.4.99.61). Catalysed by precorrin-8X/cobalt-precorrin-8 methylmutase: AciX9_3946.
10) Hydrogenobyrinate => Hydrogenobyrinate a,c diamide. Hydrogenobyrinate + 2 L-Glutamine + 2 ATP + 2 H2O <=> Hydrogenobyrinate a,c diamide + 2 Orthophosphate + 2 L-Glutamate + 2 ADP (R05224, EC 6.3.5.9). Catalysed by cobyrinic acid a,c-diamide synthase: AciX9_2036.
11) Hydrogenobyrinate a,c diamide => Cob(II)yrinate a,c diamide. Hydrogenobyrinate a,c diamide + Cobalt ion + ATP + H2O <=> Cob(II)yrinate a,c diamide + Orthophosphate + ADP + H+ (R05227, EC 6.6.1.2). Catalysed by cobaltochelatase CobN: AciX9_4018.

[Heme biosynthesis, plants and bacteria, glutamate => heme (module M00121, partly present)]
1) L-Glutamate => L-Glutamyl-tRNA(Glu). tRNA(Glu) + L-Glutamate + ATP <=> L-Glutamyl-tRNA(Glu) + Diphosphate + AMP (R05578, EC 6.1.1.17). Catalysed by glutamyl-tRNA synthetase: AciX9_1110.
2) L-Glutamyl-tRNA(Glu) => (S)-4-Amino-5-oxopentanoate. L-Glutamyl-tRNA(Glu) + NADPH + H+ <=> (S)-4-Amino-5-oxopentanoate + tRNA(Glu) + NADP+ (R04109, EC 1.2.1.70). Catalysed by glutamyl-tRNA reductase: AciX9_2234.
3) (S)-4-Amino-5-oxopentanoate => 5-Aminolevulinate. 5-Aminolevulinate <=> (S)-4-Amino-5-oxopentanoate (R02272, EC 5.4.3.8). Catalysed by glutamate-1-semialdehyde 2,1-aminomutase: AciX9_3573.
4) 5-Aminolevulinate => Porphobilinogen. 2 5-Aminolevulinate <=> Porphobilinogen + 2 H2O (R00036, EC 4.2.1.24). Catalysed by porphobilinogen synthase: AciX9_0017.
5) Porphobilinogen => Hydroxymethylbilane. 4 Porphobilinogen + H2O <=> Hydroxymethylbilane + 4 Ammonia (R00084, EC 2.5.1.61). Catalysed by hydroxymethylbilane synthase: AciX9_2227.
6) Hydroxymethylbilane => Uroporphyrinogen III. Hydroxymethylbilane <=> Uroporphyrinogen III + H2O (R03165, EC 4.2.1.75). Catalysed by uroporphyrinogen-III synthase: AciX9_0130, AciX9_1605.
7) Uroporphyrinogen III => Coproporphyrinogen III. Uroporphyrinogen III <=> Coproporphyrinogen III + 4 CO2 (R03197, EC 4.1.1.37). Catalysed by uroporphyrinogen decarboxylase: AciX9_3350.
8) Coproporphyrinogen III => Protoporphyrinogen IX. Reaction R03220 or R06895. No gene is listed for this step.
9) Protoporphyrinogen IX => Protoporphyrin. Protoporphyrinogen IX + 3 Oxygen <=> Protoporphyrin + 3 Hydrogen peroxide (R03222, EC 1.3.3.4). Catalysed by protoporphyrinogen/coproporphyrinogen III oxidase: AciX9_3448.
10) Protoporphyrin => Heme. Protoporphyrin + Fe2+ <=> Heme + 2 H+ (R00310, EC 4.98.1.1). Catalysed by protoporphyrin/coproporphyrin ferrochelatase: AciX9_3447.

[Riboflavin biosynthesis, plants and bacteria, GTP => riboflavin/FMN/FAD (module M00125, partly present)]
1) GTP => 2,5-Diamino-6-(5-phospho-D-ribosylamino)pyrimidin-4(3H)-one. GTP + 4 H2O <=> Formate + 2,5-Diamino-6-(5-phospho-D-ribosylamino)pyrimidin-4(3H)-one + 2 Orthophosphate (R00425, EC 3.5.4.25). Catalysed by GTP cyclohydrolase II: AciX9_2355; 3,4-dihydroxy 2-butanone 4-phosphate synthase / GTP cyclohydrolase II: AciX9_1521.
2) 2,5-Diamino-6-(5-phospho-D-ribosylamino)pyrimidin-4(3H)-one => 5-Amino-6-(5'-phosphoribosylamino)uracil. 2,5-Diamino-6-(5-phospho-D-ribosylamino)pyrimidin-4(3H)-one + H2O <=> 5-Amino-6-(5'-phosphoribosylamino)uracil + Ammonia (R03459, EC 3.5.4.26). Catalysed by diaminohydroxyphosphoribosylaminopyrimidine deaminase / 5-amino-6-(5-phosphoribosylamino)uracil reductase: AciX9_0994.
3) 5-Amino-6-(5'-phosphoribosylamino)uracil => 5-Amino-6-(5'-phospho-D-ribitylamino)uracil. 5-Amino-6-(5'-phospho-D-ribitylamino)uracil + NADP+ <=> 5-Amino-6-(5'-phosphoribosylamino)uracil + NADPH + H+ (R03458, EC 1.1.1.193). Catalysed by diaminohydroxyphosphoribosylaminopyrimidine deaminase / 5-amino-6-(5-phosphoribosylamino)uracil reductase: AciX9_0994.
4) 5-Amino-6-(5'-phospho-D-ribitylamino)uracil => 5-Amino-6-(1-D-ribitylamino)uracil. Reaction R07280. No gene is listed for this step.
5) New starting compound: D-Ribulose 5-phosphate => L-3,4-Dihydroxybutan-2-one 4-phosphate. D-Ribulose 5-phosphate <=> L-3,4-Dihydroxybutan-2-one 4-phosphate + Formate (R07281, EC 4.1.99.12). Catalysed by 3,4-dihydroxy 2-butanone 4-phosphate synthase / GTP cyclohydrolase II: AciX9_1521.
6) 5-Amino-6-(1-D-ribitylamino)uracil + L-3,4-Dihydroxybutan-2-one 4-phosphate => 6,7-Dimethyl-8-(D-ribityl)lumazine. 5-Amino-6-(1-D-ribitylamino)uracil + L-3,4-Dihydroxybutan-2-one 4-phosphate <=> 6,7-Dimethyl-8-(D-ribityl)lumazine + 2 H2O + Orthophosphate (R04457, EC 2.5.1.78). Catalysed by 6,7-dimethyl-8-ribityllumazine synthase: AciX9_2965.
7) 6,7-Dimethyl-8-(D-ribityl)lumazine => Riboflavin. 2 6,7-Dimethyl-8-(D-ribityl)lumazine <=> Riboflavin + 5-Amino-6-(1-D-ribitylamino)uracil (R00066, EC 2.5.1.9). Catalysed by riboflavin synthase: AciX9_0995.
8) Riboflavin => FMN. ATP + Riboflavin <=> ADP + FMN (R00549, EC 2.7.1.26). Catalysed by riboflavin kinase / FMN adenylyltransferase: AciX9_2828.
9) FMN => FAD. ATP + FMN <=> Diphosphate + FAD (R00161, EC 2.7.7.2). Catalysed by riboflavin kinase / FMN adenylyltransferase: AciX9_2828.

[Pimeloyl-ACP biosynthesis, BioC-BioH pathway, malonyl-ACP => pimeloyl-ACP (module M00572, partly present)]
1) Malonyl-[acyl-carrier protein] => Malonyl-[acp] methyl ester. Reaction R09543. No gene is listed for this step.
2) Malonyl-[acp] methyl ester => 3-Ketoglutaryl-[acp] methyl ester. Malonyl-[acp] methyl ester + Malonyl-[acyl-carrier protein] <=> 3-Ketoglutaryl-[acp] methyl ester + CO2 + Acyl-carrier protein (R10115, EC 2.3.1.179). Catalysed by 3-oxoacyl-[acyl-carrier-protein] synthase II: AciX9_1781, AciX9_3540.
3) 3-Ketoglutaryl-[acp] methyl ester => 3-Hydroxyglutaryl-[acp] methyl ester. 3-Ketoglutaryl-[acp] methyl ester + NADPH + H+ <=> 3-Hydroxyglutaryl-[acp] methyl ester + NADP+ (R10116, EC 1.1.1.100). Catalysed by 3-oxoacyl-[acyl-carrier protein] reductase: AciX9_0137, AciX9_0193, AciX9_0488, AciX9_0676, AciX9_0690, AciX9_1069, AciX9_2217, AciX9_2850, AciX9_3966.
4) 3-Hydroxyglutaryl-[acp] methyl ester => Enoylglutaryl-[acp] methyl ester. 3-Hydroxyglutaryl-[acp] methyl ester <=> Enoylglutaryl-[acp] methyl ester + H2O (R10117, EC 4.2.1.59). Catalysed by 3-hydroxyacyl-[acyl-carrier-protein] dehydratase: AciX9_0678.
5) Enoylglutaryl-[acp] methyl ester => Glutaryl-[acp] methyl ester. Enoylglutaryl-[acp] methyl ester + NADPH + H+ <=> Glutaryl-[acp] methyl ester + NADP+ (R10118, EC 1.3.1.10). Catalysed by enoyl-[acyl-carrier protein] reductase I: AciX9_1295.
6) Glutaryl-[acp] methyl ester => 3-Ketopimeloyl-[acp] methyl ester. Glutaryl-[acp] methyl ester + Malonyl-[acyl-carrier protein] <=> 3-Ketopimeloyl-[acp] methyl ester + CO2 + Acyl-carrier protein (R10119, EC 2.3.1.179). Catalysed by 3-oxoacyl-[acyl-carrier-protein] synthase II: AciX9_1781, AciX9_3540.
7) 3-Ketopimeloyl-[acp] methyl ester => 3-Hydroxypimeloyl-[acp] methyl ester. 3-Ketopimeloyl-[acp] methyl ester + NADPH + H+ <=> 3-Hydroxypimeloyl-[acp] methyl ester + NADP+ (R10120, EC 1.1.1.100). Catalysed by 3-oxoacyl-[acyl-carrier protein] reductase: AciX9_0137, AciX9_0193, AciX9_0488, AciX9_0676, AciX9_0690, AciX9_1069, AciX9_2217, AciX9_2850, AciX9_3966.
8) 3-Hydroxypimeloyl-[acp] methyl ester => Enoylpimeloyl-[acp] methyl ester. 3-Hydroxypimeloyl-[acp] methyl ester <=> Enoylpimeloyl-[acp] methyl ester + H2O (R10121, EC 4.2.1.59). Catalysed by 3-hydroxyacyl-[acyl-carrier-protein] dehydratase: AciX9_0678.
9) Enoylpimeloyl-[acp] methyl ester => Pimeloyl-[acyl-carrier protein] methyl ester. Enoylpimeloyl-[acp] methyl ester + NADPH + H+ <=> Pimeloyl-[acyl-carrier protein] methyl ester + NADP+ (R10122, EC 1.3.1.10). Catalysed by enoyl-[acyl-carrier protein] reductase I: AciX9_1295.
10) Pimeloyl-[acyl-carrier protein] methyl ester => Pimeloyl-[acyl-carrier protein]. Reaction R09725. No gene is listed for this step.

[Heme biosynthesis, bacteria, glutamyl-tRNA => coproporphyrin III => heme (module M00926, partly present)]
1) L-Glutamyl-tRNA(Glu) => (S)-4-Amino-5-oxopentanoate. Reaction R04109 (AciX9_2234), as in step 2 of module M00121.
2) (S)-4-Amino-5-oxopentanoate => 5-Aminolevulinate. Reaction R02272 (AciX9_3573), as in step 3 of module M00121.
3) 5-Aminolevulinate => Porphobilinogen. Reaction R00036 (AciX9_0017), as in step 4 of module M00121.
4) Porphobilinogen => Hydroxymethylbilane. Reaction R00084 (AciX9_2227), as in step 5 of module M00121.
5) Hydroxymethylbilane => Uroporphyrinogen III. Reaction R03165 (AciX9_0130, AciX9_1605), as in step 6 of module M00121.
6) Uroporphyrinogen III => Coproporphyrinogen III. Reaction R03197 (AciX9_3350), as in step 7 of module M00121.
7) Coproporphyrinogen III => Coproporphyrin III. Coproporphyrinogen III + 3 Oxygen <=> Coproporphyrin III + 3 Hydrogen peroxide (R04178, EC 1.3.3.15). Catalysed by protoporphyrinogen/coproporphyrinogen III oxidase: AciX9_3448.
